One subsystem of 219334.4 (emmamglass/ProbioticsAndWomensHealth), a genome-scale metabolic model of Lacticaseibacillus casei DSM 20011 = JCM 1134 = ATCC 393: 8 reactions and 9 genes.
The model file names no subsystems; reactions are grouped by the subsystem or pathway that their identifiers have in BiGG, VMH, KEGG or MetaCyc, so a group may be only a fragment of its pathway.
Identifiers like lrh:LGG_01714 are KEGG genes, often of other species, which seem to stand in for this genome's matching genes.

reaction | equation | compartment | EC | gene rule | PMID
ATP:5-fluorouridine 5'-phosphotransferase | 5-Fluorouridine + ATP <=> 5-Fluorouridine monophosphate + ADP + H+ | cytosol | 2.7.1.48 | lrh:LGG_01714 | -
ATP:5-fluorodeoxyuridine 5'-phosphotransferase | Floxuridine + ATP <=> 5-Fluorodeoxyuridine monophosphate + ADP + H+ | cytosol | 2.7.1.21 | lrl:LC705_01189 | -
6-Methylthiopurine 5'-Monophosphate Ribonucleotide:Diphosphate Phospho-D-Ribosyltransferase | 6-Methylmercaptopurine + PRPP <=> 6-Methylthioinosine-5'-monophosphate + PPi + H+ | cytosol | 2.4.2.8 | lrh:LGG_02515 | -
6-Thioinosine 5'-Monophosphate:Diphosphate Phospho-D-Ribosyltransferase | Mercaptopurine + PRPP <=> 6-Thioinosine 5'-monophosphate + PPi + H+ | cytosol | 2.4.2.8 | lrh:LGG_02515 | -
6-thioinosine 5'-monophosphate:NAD+ oxidoreductase | 6-Thioinosine 5'-monophosphate + H2O + NAD <=> 6-Thioxanthine 5'-monophosphate + NADH + H+ | cytosol | 1.1.1.205 | lca:LSEI_0217 or mfv:Mfer_0194 or bcae:A4V03_01210 | -
6-Thioxanthine 5'-Monophosphate:L-Glutamine Amido-Ligase (Amp-Forming) | H2O + ATP + L-Glutamine + 6-Thioxanthine 5'-monophosphate <=> 6-Thioguanosine monophosphate + PPi + AMP + L-Glutamate + 3 H+ | cytosol | 6.3.5.2 | cgc:Cyagr_2459 or lrl:LC705_01959 | -
6-Thioguanosine Monophosphate:Diphosphate Phospho-D-Ribosyltransferase | Thioguanine + PRPP <=> PPi + H+ + 6-Thioguanosine monophosphate | cytosol | 2.4.2.8 | lrh:LGG_02515 | -
5'-deoxy-5-fluorocytidine aminohydrolase | 5'-Deoxy-5-fluorocytidine + H2O + H+ <=> Doxifluridine + NH3 | cytosol | 3.5.4.5 | lrg:LRHM_1488 | -

Subsystem: Drug metabolism - other enzymes